One subsystem of CH (cumbof/muODE), a genome-scale metabolic model of an organism or community that the file does not name: 8 reactions and 3 genes.

1. UDPglucose 4-epimerase, EC 5.1.3.2
   UDP-glucose <=> UDP-galactose  (cytosol)
   Genes: CP036523_1_703

2. UDP-N-acetyl-D-glucosamine 4-epimerase, EC 5.1.3.7
   UDP-N-acetylglucosamine <=> UDP-N-acetyl-D-galactosamine  (cytosol)
   Genes: CP036523_1_703

3. alpha-D-Glucose 1-phosphate 1,6-phosphomutase, EC 5.4.2.2
   Glucose-1-phosphate <=> D-glucose-6-phosphate  (cytosol)
   Genes: CP036523_1_641

4. D-Ribose 1,5-phosphomutase, EC 5.4.2.7
   Ribose 1-phosphate <=> ribose-5-phosphate  (cytosol)
   Genes: CP036523_1_2163 or CP036523_1_641

5. dTDPglucose 4-epimerase, EC 5.1.3.2
   dTDPglucose <=> dTDP-galactose  (cytosol)
   Genes: CP036523_1_703

6. alpha-D-Hexose 1-phosphate 1,6-phosphomutase, EC 5.4.2.2
   alpha-D-Hexose 1-phosphate <=> alpha-D-Hexose 6-phosphate  (cytosol)
   Genes: CP036523_1_641

7. alpha-D-glucose 1,6-phosphomutase, EC 5.4.2.2
   Glucose-1-phosphate <=> beta-D-Glucose 6-phosphate  (cytosol)
   Genes: CP036523_1_641

8. D-Ribose 1,5-phosphomutase, EC 5.4.2.7
   Ribose 1-phosphate <=> alpha-D-Ribose 5-phosphate  (cytosol)
   Genes: CP036523_1_2163 or CP036523_1_641

Genes: CP036523_1_703, CP036523_1_641, CP036523_1_2163

Subsystem: D-galactose degradation I (Leloir pathway)